A KEGG organism pathway
Organism: Bifidobacterium longum subsp. longum F8 (Prokaryotes > Bacteria > Actinomycetota > Bifidobacterium)
Projected from a reference pathway through KEGG orthologs, so not all of it need apply to this organism.

[Reactions]
- Succinate <=> Fumarate. Quinone + Succinate <=> Hydroquinone + Fumarate (R02164, EC 1.3.5.1). Catalysed by succinate dehydrogenase flavoprotein subunit: BIL_11660; succinate dehydrogenase iron-sulfur subunit: BIL_11670.
- Phosphoenolpyruvate => Oxaloacetate. Orthophosphate + Oxaloacetate <=> H2O + Phosphoenolpyruvate + CO2 (R00345, EC 4.1.1.31). Catalysed by phosphoenolpyruvate carboxylase: BIL_19140.
- Succinate => Succinyl-CoA. ATP + Succinate + CoA <=> ADP + Orthophosphate + Succinyl-CoA (R00405, EC 6.2.1.5). Catalysed by succinyl-CoA synthetase alpha subunit: BIL_09510; succinyl-CoA synthetase beta subunit: BIL_09500.
- 2-Oxoglutarate => Isocitrate. Isocitrate + NADP+ <=> 2-Oxoglutarate + CO2 + NADPH + H+ (R00267, EC 1.1.1.42). Catalysed by isocitrate dehydrogenase: BIL_08930.
- Isocitrate => cis-Aconitate. Isocitrate <=> cis-Aconitate + H2O (R01900, EC 4.2.1.3). Catalysed by aconitate hydratase A / 2-methylisocitrate dehydratase: BIL_07620.
- cis-Aconitate => Citrate. Citrate <=> cis-Aconitate + H2O (R01325, EC 4.2.1.3). Catalysed by aconitate hydratase A / 2-methylisocitrate dehydratase: BIL_07620.
- Formate + Tetrahydrofolate => 10-Formyltetrahydrofolate. Tetrahydrofolate + Formate + ATP <=> ADP + Orthophosphate + 10-Formyltetrahydrofolate (R00943, EC 6.3.4.3). Catalysed by formate--tetrahydrofolate ligase: BIL_17870.
- 10-Formyltetrahydrofolate => 5,10-Methenyltetrahydrofolate. 5,10-Methenyltetrahydrofolate + H2O <=> 10-Formyltetrahydrofolate + H+ (R01655, EC 3.5.4.9). Catalysed by methylenetetrahydrofolate dehydrogenase (NADP+) / methenyltetrahydrofolate cyclohydrolase: BIL_12220.
- 5,10-Methenyltetrahydrofolate => 5,10-Methylenetetrahydrofolate. 5,10-Methylenetetrahydrofolate + NADP+ <=> 5,10-Methenyltetrahydrofolate + NADPH (R01220, EC 1.5.1.5). Catalysed by methylenetetrahydrofolate dehydrogenase (NADP+) / methenyltetrahydrofolate cyclohydrolase: BIL_12220.
- 5,10-Methylenetetrahydrofolate => 5-Methyltetrahydrofolate. 5-Methyltetrahydrofolate + NAD+ <=> 5,10-Methylenetetrahydrofolate + NADH + H+ (R07168, EC 1.5.1.54). Catalysed by methylenetetrahydrofolate reductase (NADH): BIL_10210.
- Acetyl phosphate <=> Acetate. ATP + Acetate <=> ADP + Acetyl phosphate (R00315, EC 2.7.2.1). Catalysed by acetate kinase: BIL_11990.

Name of this pathway: Carbon fixation pathways in prokaryotes - Bifidobacterium longum subsp. longum F8
KEGG pathway blg00720
Class: Metabolism > Energy metabolism
